# 2-Oxocarboxylic acid metabolism - Chloracidobacterium thermophilum
KEGG pathway ctm01210
Organism: Chloracidobacterium thermophilum (Prokaryotes > Bacteria > Acidobacteriota > Chloracidobacterium)
Projected from a reference pathway through KEGG orthologs, so not all of it need apply to this organism.
Class: Pathway map

Citrate cycle, first carbon oxidation, oxaloacetate => 2-oxoglutarate (module M00010, complete in this genome):
(1) Oxaloacetate + Acetyl-CoA => Citrate. Citrate + CoA <=> Acetyl-CoA + H2O + Oxaloacetate (R00351, EC 2.3.3.1). Catalysed by citrate synthase: Cabther_A0110.
(2) Citrate => Isocitrate. Citrate <=> cis-Aconitate + H2O (R01325, EC 4.2.1.3). Catalysed by aconitate hydratase: Cabther_B0612. Then: Isocitrate <=> cis-Aconitate + H2O (R01900, EC 4.2.1.3). Catalysed by aconitate hydratase: Cabther_B0612. Alternatively: Citrate <=> Isocitrate (R01324, EC 4.2.1.3). Catalysed by aconitate hydratase: Cabther_B0612.
(3) Isocitrate => 2-Oxoglutarate. Isocitrate + NADP+ <=> Oxalosuccinate + NADPH + H+ (R01899, EC 1.1.1.42). Catalysed by isocitrate dehydrogenase: Cabther_A1903. Then: Oxalosuccinate <=> 2-Oxoglutarate + CO2 (R00268, EC 1.1.1.42). Catalysed by isocitrate dehydrogenase: Cabther_A1903. Alternatively: Isocitrate + NADP+ <=> 2-Oxoglutarate + CO2 + NADPH + H+ (R00267, EC 1.1.1.42). Catalysed by isocitrate dehydrogenase: Cabther_A1903. Alternatively: Isocitrate + NAD+ <=> 2-Oxoglutarate + CO2 + NADH + H+ (R00709, EC 1.1.1.41). Catalysed by isocitrate dehydrogenase (NAD+): Cabther_B0391.

Further reactions:
- 3-Methyl-2-oxobutanoic acid <=> L-Valine. L-Valine + 2-Oxoglutarate <=> 3-Methyl-2-oxobutanoic acid + L-Glutamate (R01214, EC 2.6.1.42). Catalysed by branched-chain amino acid aminotransferase: Cabther_A0668, Cabther_A1998.
- (S)-3-Methyl-2-oxopentanoic acid <=> L-Isoleucine. L-Isoleucine + 2-Oxoglutarate <=> (S)-3-Methyl-2-oxopentanoic acid + L-Glutamate (R02199, EC 2.6.1.42). Catalysed by branched-chain amino acid aminotransferase: Cabther_A0668, Cabther_A1998.
- N-Acetyl-L-glutamate => N-Acetyl-L-glutamate 5-phosphate. ATP + N-Acetyl-L-glutamate <=> ADP + N-Acetyl-L-glutamate 5-phosphate (R02649, EC 2.7.2.8). Catalysed by acetylglutamate kinase: Cabther_B0220.
- LysW-gamma-L-alpha-aminoadipyl 6-phosphate => LysW-gamma-L-alpha-aminoadipate 6-semialdehyde. LysW-gamma-L-alpha-aminoadipyl 6-phosphate + NADPH + H+ <=> LysW-gamma-L-alpha-aminoadipate 6-semialdehyde + NADP+ + Orthophosphate (R09777, EC 1.2.1.103). Catalysed by [amino group carrier protein]-6-phospho-L-2-aminoadipate/5-phospho-L-glutamate reductase: Cabther_B0218.
- LysW-gamma-L-alpha-aminoadipate 6-semialdehyde => LysW-gamma-L-lysine. LysW-gamma-L-alpha-aminoadipate 6-semialdehyde + L-Glutamate <=> LysW-gamma-L-lysine + 2-Oxoglutarate (R09778, EC 2.6.1.118). Catalysed by [amino-group carrier protein]-gamma-(L-lysyl/L-ornithyl)-L-glutamate aminotransferase: Cabther_A0540.
- LysW-L-glutamyl 5-phosphate => LysW-L-glutamate 5-semialdehyde. LysW-L-glutamyl 5-phosphate + NADPH + H+ <=> LysW-L-glutamate 5-semialdehyde + NADP+ + Orthophosphate (R10931, EC 1.2.1.106). Catalysed by [amino group carrier protein]-6-phospho-L-2-aminoadipate/5-phospho-L-glutamate reductase: Cabther_B0218.
- LysW-L-glutamate 5-semialdehyde => LysW-L-ornithine. LysW-L-glutamate 5-semialdehyde + L-Glutamate <=> LysW-L-ornithine + 2-Oxoglutarate (R10932, EC 2.6.1.-). Catalysed by [amino-group carrier protein]-gamma-(L-lysyl/L-ornithyl)-L-glutamate aminotransferase: Cabther_A0540.
- L-Aspartate => 4-Phospho-L-aspartate. ATP + L-Aspartate <=> ADP + 4-Phospho-L-aspartate (R00480, EC 2.7.2.4). Catalysed by aspartate kinase: Cabther_B0067.
- 4-Phospho-L-aspartate => L-Aspartate 4-semialdehyde. L-Aspartate 4-semialdehyde + Orthophosphate + NADP+ <=> 4-Phospho-L-aspartate + NADPH + H+ (R02291, EC 1.2.1.11). Catalysed by aspartate-semialdehyde dehydrogenase: Cabther_A1663.
- 2-Oxoglutarate <=> L-Glutamate. L-Alanine + 2-Oxoglutarate <=> Pyruvate + L-Glutamate (R00258, EC 2.6.1.2). Catalysed by alanine-synthesizing transaminase: Cabther_A0785, Cabther_A0999.
- Links 2-Oxoglutarate + L-Phenylalanine and L-Glutamate + Phenylpyruvate. L-Phenylalanine + 2-Oxoglutarate <=> Phenylpyruvate + L-Glutamate (R00694, EC 2.6.1.1). Catalysed by aspartate aminotransferase: Cabther_A2136, Cabther_A2164.
- Links 2-Oxoglutarate + L-Tyrosine and L-Glutamate + 3-(4-Hydroxyphenyl)pyruvate. L-Tyrosine + 2-Oxoglutarate <=> 3-(4-Hydroxyphenyl)pyruvate + L-Glutamate (R00734, EC 2.6.1.1). Catalysed by aspartate aminotransferase: Cabther_A2136, Cabther_A2164.
- 2-Oxoglutarate => Succinyl-CoA. 2 Reduced ferredoxin + Succinyl-CoA + CO2 + 2 H+ <=> 2 Oxidized ferredoxin + 2-Oxoglutarate + CoA (R01197, EC 1.2.7.11, 1.2.7.3). Catalysed by 2-oxoglutarate/2-oxoacid ferredoxin oxidoreductase subunit alpha: Cabther_B0327; 2-oxoglutarate/2-oxoacid ferredoxin oxidoreductase subunit beta: Cabther_B0326.
- 2-Oxoglutarate => Succinyl-CoA. 2-Oxoglutarate + CoA + NAD+ <=> Succinyl-CoA + CO2 + NADH + H+ (R08549, EC 1.2.1.105). Catalysed by dihydrolipoyl dehydrogenase: Cabther_A2232.
- 2-Oxoadipate => Glutaryl-CoA. 2-Oxoadipate + CoA + NAD+ <=> Glutaryl-CoA + CO2 + NADH + H+ (R01933, EC 1.2.1.-). Catalysed by dihydrolipoyl dehydrogenase: Cabther_A2232.
- Pyruvate => Acetyl-CoA. Pyruvate + CoA + NAD+ <=> Acetyl-CoA + CO2 + NADH + H+ (R00209, EC 1.2.1.104). Catalysed by pyruvate dehydrogenase E1 component: Cabther_A1164; dihydrolipoyl dehydrogenase: Cabther_A2232; pyruvate dehydrogenase E2 component (dihydrolipoyllysine-residue acetyltransferase): Cabther_A0753.
- Pyruvate => Acetyl-CoA. 2 Reduced ferredoxin + Acetyl-CoA + CO2 + 2 H+ <=> 2 Oxidized ferredoxin + Pyruvate + CoA (R01196, EC 1.2.7.11). Catalysed by 2-oxoglutarate/2-oxoacid ferredoxin oxidoreductase subunit alpha: Cabther_B0327; 2-oxoglutarate/2-oxoacid ferredoxin oxidoreductase subunit beta: Cabther_B0326.
- 3-Methyl-2-oxobutanoic acid => 2-Methylpropanoyl-CoA. 3-Methyl-2-oxobutanoic acid + CoA + NAD+ <=> 2-Methylpropanoyl-CoA + CO2 + NADH + H+ (R01210, EC 1.2.1.25). Catalysed by dihydrolipoyl dehydrogenase: Cabther_A2232; 2-oxoisovalerate dehydrogenase E1 component: Cabther_A1952.
- 2-Oxobutanoate <=> (S)-2-Aminobutanoate. (S)-2-Aminobutanoate + 2-Oxoglutarate <=> 2-Oxobutanoate + L-Glutamate (R10991, EC 2.6.1.42). Catalysed by branched-chain amino acid aminotransferase: Cabther_A0668, Cabther_A1998.
- (S)-3-Methyl-2-oxopentanoic acid => (S)-2-Methylbutanoyl-CoA. (S)-3-Methyl-2-oxopentanoic acid + CoA + NAD+ <=> (S)-2-Methylbutanoyl-CoA + CO2 + NADH + H+ (R03171, EC 1.2.1.25). Catalysed by dihydrolipoyl dehydrogenase: Cabther_A2232; 2-oxoisovalerate dehydrogenase E1 component: Cabther_A1952.
- Oxaloacetate <=> L-Aspartate. L-Aspartate + 2-Oxoglutarate <=> Oxaloacetate + L-Glutamate (R00355, EC 2.6.1.1). Catalysed by aspartate aminotransferase: Cabther_A2136, Cabther_A2164.
- 4-Methyl-2-oxopentanoate <=> L-Leucine. L-Leucine + 2-Oxoglutarate <=> 4-Methyl-2-oxopentanoate + L-Glutamate (R01090, EC 2.6.1.42). Catalysed by branched-chain amino acid aminotransferase: Cabther_A0668, Cabther_A1998.
- 4-Methyl-2-oxopentanoate => 3-Methylbutanoyl-CoA. 4-Methyl-2-oxopentanoate + CoA + NAD+ <=> 3-Methylbutanoyl-CoA + CO2 + NADH + H+ (R01651, EC 1.2.1.25). Catalysed by dihydrolipoyl dehydrogenase: Cabther_A2232; 2-oxoisovalerate dehydrogenase E1 component: Cabther_A1952.
- Links 2-Oxo-5-methylthiopentanoic acid and Homomethionine. 2-Oxo-5-methylthiopentanoic acid + L-Amino acid <=> Homomethionine + 2-Oxo acid (R08622, EC 2.6.1.-). Catalysed by branched-chain amino acid aminotransferase: Cabther_A0668, Cabther_A1998.
- Links 2-Oxo-6-methylthiohexanoic acid and Dihomomethionine. 2-Oxo-6-methylthiohexanoic acid + L-Amino acid <=> Dihomomethionine + 2-Oxo acid (R08626, EC 2.6.1.-). Catalysed by branched-chain amino acid aminotransferase: Cabther_A0668, Cabther_A1998.

Modules complete in this genome:
- Citrate cycle, first carbon oxidation, oxaloacetate => 2-oxoglutarate (M00010)
- Citrate cycle, second carbon oxidation, 2-oxoglutarate => oxaloacetate (M00011)
- Pyruvate oxidation, pyruvate => acetyl-CoA (M00307)
